AGORA2 Staphylococcus aureus subsp aureus 21172: Drug metabolism
Organism: Staphylococcus aureus subsp aureus 21172
7 reactions and 4 genes.

- 5-Aminosalicylic Acid (Mesalamine) [extracellular space] + Acetyl-CoA [cytosol] → N-Acetyl-5-Aminosalicylic Acid [extracellular space] + CoA [cytosol]. 5-aminosalicylic acid acetylation, encoded by 904723.3.1527_49.peg.
- O2 [extracellular space] + R788 (Fostamatinib) [extracellular space] → CO2 [extracellular space] + H+ [cytosol] + phosphate [cytosol] + R406 [extracellular space]. Glycerone Phosphate Phosphohydrolase (Fostamatinib), encoded by 904723.3.2511.peg.
- Chloramphenicol + H+ + NADPH ⇌ H2O + NADP+ + Nitrosochloramphenicol in the cytosol. Chloramphenicol Microbiota nitroreduction, encoded by 904723.3.2406.peg.
- Clonazepam + 3 H+ + 3 NADPH ⇌ 7-Aminoclonazepam + 2 H2O + 3 NADP+ in the cytosol. Clonazepam Microbiota nitroreduction, encoded by 904723.3.2406.peg.
- Gemcitabine + H2O + H+ → 2,2-Difluorodeoxyuridine + Ammonium in the cytosol. Cytidine Deaminase (Gemcitabine), encoded by 904723.3.705.peg.
- Acetyl-CoA [cytosol] + Isoniazid [extracellular space] ⇌ N-Acetylisoniazid [extracellular space] + CoA [cytosol]. 5-aminosalicylic acid acetylation, encoded by 904723.3.1527_49.peg.
- 3 H+ + 3 NADPH + Nitrazepam, Benzalin, Neozepam ⇌ 7-Amino Nitrozepam + 2 H2O + 3 NADP+ in the cytosol. Nitrazepam Microbiota nitroreduction, encoded by 904723.3.2406.peg.